blankName (saracardoso/Metabolic_Models): Transport reactions (part 11 of 23)
Organism: Homo sapiens
4034 reactions and 586 genes.

1488. MAR00420
   (6Z,9Z,12Z,15Z,18Z)-TPA [extracellular] → (6Z,9Z,12Z,15Z,18Z)-TPA [cytosol]
   Genes: SLC27A6 or FABP3 or SLC27A1 or CD36 or SLC27A3 or FABP2 or FABP1 or FABP7 or FABP5 or SLC27A4 or FABP6 or FABP4 or FABP12 or FABP9

1489. MAR00423
   (6Z,9Z,12Z,15Z,18Z)-TPA [cytosol] + ATP [cytosol] + H2O [cytosol] → (6Z,9Z,12Z,15Z,18Z)-TPA [extracellular] + ADP [cytosol] + H+ [cytosol] + Pi [cytosol]
   Genes: ABCA1 Closed in the default model.

1490. MAR00372
   (6Z,9Z,12Z,15Z,18Z,21Z)-THA [extracellular] → (6Z,9Z,12Z,15Z,18Z,21Z)-THA [cytosol]
   Genes: SLC27A6 or FABP3 or SLC27A1 or CD36 or SLC27A3 or FABP2 or FABP1 or FABP7 or FABP5 or SLC27A4 or FABP6 or FABP4 or FABP12 or FABP9

1491. MAR00375
   (6Z,9Z,12Z,15Z,18Z,21Z)-THA [cytosol] + ATP [cytosol] + H2O [cytosol] → (6Z,9Z,12Z,15Z,18Z,21Z)-THA [extracellular] + ADP [cytosol] + H+ [cytosol] + Pi [cytosol]
   Genes: ABCA1 Closed in the default model.

1492. MAR00270
   (7Z)-octadecenoic acid [extracellular] → (7Z)-octadecenoic acid [cytosol]
   Genes: SLC27A6 or FABP3 or SLC27A1 or CD36 or SLC27A3 or FABP2 or FABP1 or FABP7 or FABP5 or SLC27A4 or FABP6 or FABP4 or FABP12 or FABP9 Closed in the default model.

1493. MAR00273
   (7Z)-octadecenoic acid [cytosol] + ATP [cytosol] + H2O [cytosol] → (7Z)-octadecenoic acid [extracellular] + ADP [cytosol] + H+ [cytosol] + Pi [cytosol]
   Genes: ABCA1 Closed in the default model.

1494. MAR00203
   (7Z)-tetradecenoic acid [extracellular] → (7Z)-tetradecenoic acid [cytosol]
   Genes: SLC27A6 or FABP3 or SLC27A1 or CD36 or SLC27A3 or FABP2 or FABP1 or FABP7 or FABP5 or SLC27A4 or FABP6 or FABP4 or FABP12 or FABP9 Closed in the default model.

1495. MAR00207
   (7Z)-tetradecenoic acid [cytosol] + ATP [cytosol] + H2O [cytosol] → (7Z)-tetradecenoic acid [extracellular] + ADP [cytosol] + H+ [cytosol] + Pi [cytosol]
   Genes: ABCA1 Closed in the default model.

1496. MAR00199
   (9E)-tetradecenoic acid [extracellular] → (9E)-tetradecenoic acid [cytosol]
   Genes: SLC27A6 or FABP3 or SLC27A1 or CD36 or SLC27A3 or FABP2 or FABP1 or FABP7 or FABP5 or SLC27A4 or FABP6 or FABP4 or FABP12 or FABP9 Closed in the default model.

1497. MAR00202
   (9E)-tetradecenoic acid [cytosol] + ATP [cytosol] + H2O [cytosol] → (9E)-tetradecenoic acid [extracellular] + ADP [cytosol] + H+ [cytosol] + Pi [cytosol]
   Genes: ABCA1 Closed in the default model.

1498. MAR00416
   (9Z,12Z,15Z,18Z)-TTA [extracellular] → (9Z,12Z,15Z,18Z)-TTA [cytosol]
   Genes: SLC27A6 or FABP3 or SLC27A1 or CD36 or SLC27A3 or FABP2 or FABP1 or FABP7 or FABP5 or SLC27A4 or FABP6 or FABP4 or FABP12 or FABP9

1499. MAR00419
   (9Z,12Z,15Z,18Z)-TTA [cytosol] + ATP [cytosol] + H2O [cytosol] → (9Z,12Z,15Z,18Z)-TTA [extracellular] + ADP [cytosol] + H+ [cytosol] + Pi [cytosol]
   Genes: ABCA1 Closed in the default model.

1500. MAR00368
   (9Z,12Z,15Z,18Z,21Z)-TPA [extracellular] → (9Z,12Z,15Z,18Z,21Z)-TPA [cytosol]
   Genes: SLC27A6 or FABP3 or SLC27A1 or CD36 or SLC27A3 or FABP2 or FABP1 or FABP7 or FABP5 or SLC27A4 or FABP6 or FABP4 or FABP12 or FABP9

1501. MAR00371
   (9Z,12Z,15Z,18Z,21Z)-TPA [cytosol] + ATP [cytosol] + H2O [cytosol] → (9Z,12Z,15Z,18Z,21Z)-TPA [extracellular] + ADP [cytosol] + H+ [cytosol] + Pi [cytosol]
   Genes: ABCA1 Closed in the default model.

1502. MAR00388
   10,13,16,19-docosatetraenoic acid [extracellular] → 10,13,16,19-docosatetraenoic acid [cytosol]
   Genes: SLC27A6 or FABP3 or SLC27A1 or CD36 or SLC27A3 or FABP2 or FABP1 or FABP7 or FABP5 or SLC27A4 or FABP6 or FABP4 or FABP12 or FABP9 Closed in the default model.

1503. MAR00391
   10,13,16,19-docosatetraenoic acid [cytosol] + ATP [cytosol] + H2O [cytosol] → 10,13,16,19-docosatetraenoic acid [extracellular] + ADP [cytosol] + H+ [cytosol] + Pi [cytosol]
   Genes: ABCA1 Closed in the default model.

1504. MAR00436
   10,13,16-docosatriynoic acid [extracellular] → 10,13,16-docosatriynoic acid [cytosol]
   Genes: SLC27A6 or FABP3 or SLC27A1 or CD36 or SLC27A3 or FABP2 or FABP1 or FABP7 or FABP5 or SLC27A4 or FABP6 or FABP4 or FABP12 or FABP9 Closed in the default model.

1505. MAR00439
   10,13,16-docosatriynoic acid [cytosol] + ATP [cytosol] + H2O [cytosol] → 10,13,16-docosatriynoic acid [extracellular] + ADP [cytosol] + H+ [cytosol] + Pi [cytosol]
   Genes: ABCA1

1506. MAR00392
   12,15,18,21-tetracosatetraenoic acid [extracellular] → 12,15,18,21-tetracosatetraenoic acid [cytosol]
   Genes: SLC27A6 or FABP3 or SLC27A1 or CD36 or SLC27A3 or FABP2 or FABP1 or FABP7 or FABP5 or SLC27A4 or FABP6 or FABP4 or FABP12 or FABP9 Closed in the default model.

1507. MAR00395
   12,15,18,21-tetracosatetraenoic acid [cytosol] + ATP [cytosol] + H2O [cytosol] → 12,15,18,21-tetracosatetraenoic acid [extracellular] + ADP [cytosol] + H+ [cytosol] + Pi [cytosol]
   Genes: ABCA1

1508. MAR00384
   13,16,19-docosatrienoic acid [extracellular] → 13,16,19-docosatrienoic acid [cytosol]
   Genes: SLC27A6 or FABP3 or SLC27A1 or CD36 or SLC27A3 or FABP2 or FABP1 or FABP7 or FABP5 or SLC27A4 or FABP6 or FABP4 or FABP12 or FABP9 Closed in the default model.

1509. MAR00387
   13,16,19-docosatrienoic acid [cytosol] + ATP [cytosol] + H2O [cytosol] → 13,16,19-docosatrienoic acid [extracellular] + ADP [cytosol] + H+ [cytosol] + Pi [cytosol]
   Genes: ABCA1

1510. MAR00232
   7-palmitoleic acid [extracellular] → 7-palmitoleic acid [cytosol]
   Genes: SLC27A6 or FABP3 or SLC27A1 or CD36 or SLC27A3 or FABP2 or FABP1 or FABP7 or FABP5 or SLC27A4 or FABP6 or FABP4 or FABP12 or FABP9 Closed in the default model.

1511. MAR00235
   7-palmitoleic acid [cytosol] + ATP [cytosol] + H2O [cytosol] → 7-palmitoleic acid [extracellular] + ADP [cytosol] + H+ [cytosol] + Pi [cytosol]
   Genes: ABCA1 Closed in the default model.

1512. MAR00300
   8,11-eicosadienoic acid [extracellular] → 8,11-eicosadienoic acid [cytosol]
   Genes: SLC27A6 or FABP3 or SLC27A1 or CD36 or SLC27A3 or FABP2 or FABP1 or FABP7 or FABP5 or SLC27A4 or FABP6 or FABP4 or FABP12 or FABP9 Closed in the default model.

1513. MAR00303
   8,11-eicosadienoic acid [cytosol] + ATP [cytosol] + H2O [cytosol] → 8,11-eicosadienoic acid [extracellular] + ADP [cytosol] + H+ [cytosol] + Pi [cytosol]
   Genes: ABCA1 Closed in the default model.

1514. MAR00296
   9-eicosenoic acid [extracellular] → 9-eicosenoic acid [cytosol]
   Genes: SLC27A6 or FABP3 or SLC27A1 or CD36 or SLC27A3 or FABP2 or FABP1 or FABP7 or FABP5 or SLC27A4 or FABP6 or FABP4 or FABP12 or FABP9

1515. MAR00299
   9-eicosenoic acid [cytosol] + ATP [cytosol] + H2O [cytosol] → 9-eicosenoic acid [extracellular] + ADP [cytosol] + H+ [cytosol] + Pi [cytosol]
   Genes: ABCA1 Closed in the default model.

1516. MAR00244
   9-heptadecylenic acid [extracellular] → 9-heptadecylenic acid [cytosol]
   Genes: SLC27A6 or FABP3 or SLC27A1 or CD36 or SLC27A3 or FABP2 or FABP1 or FABP7 or FABP5 or SLC27A4 or FABP6 or FABP4 or FABP12 or FABP9

1517. MAR00247
   9-heptadecylenic acid [cytosol] + ATP [cytosol] + H2O [cytosol] → 9-heptadecylenic acid [extracellular] + ADP [cytosol] + H+ [cytosol] + Pi [cytosol]
   Genes: ABCA1 Closed in the default model.

1518. MAR00412
   adrenic acid [extracellular] → adrenic acid [cytosol]
   Genes: SLC27A6 or FABP3 or SLC27A1 or CD36 or SLC27A3 or FABP2 or FABP1 or FABP7 or FABP5 or SLC27A4 or FABP6 or FABP4 or FABP12 or FABP9

1519. MAR00415
   adrenic acid [cytosol] + ATP [cytosol] + H2O [cytosol] → ADP [cytosol] + adrenic acid [extracellular] + H+ [cytosol] + Pi [cytosol]
   Genes: ABCA1 Closed in the default model.

1520. MAR08944, EC 6.2.1.-
   adrenic acid [extracellular] + Na+ [extracellular] → adrenic acid [cytosol] + Na+ [cytosol]
   Genes: SLC27A6 or SLC27A1 or SLC27A3 or SLC27A4
   MetaNetX MNXR99457 Closed in the default model.

1521. MAR00312
   behenic acid [extracellular] → behenic acid [cytosol]
   Genes: SLC27A6 or FABP3 or SLC27A1 or CD36 or SLC27A3 or FABP2 or FABP1 or FABP7 or FABP5 or SLC27A4 or FABP6 or FABP4 or FABP12 or FABP9

1522. MAR00317
   ATP [cytosol] + behenic acid [cytosol] + H2O [cytosol] → ADP [cytosol] + behenic acid [extracellular] + H+ [cytosol] + Pi [cytosol]
   Genes: ABCA1 Closed in the default model.

1523. MAR00340
   cerotic acid [extracellular] → cerotic acid [cytosol]
   Genes: SLC27A6 or FABP3 or SLC27A1 or CD36 or SLC27A3 or FABP2 or FABP1 or FABP7 or FABP5 or SLC27A4 or FABP6 or FABP4 or FABP12 or FABP9

1524. MAR00343
   ATP [cytosol] + cerotic acid [cytosol] + H2O [cytosol] → ADP [cytosol] + cerotic acid [extracellular] + H+ [cytosol] + Pi [cytosol]
   Genes: ABCA1 Closed in the default model.

1525. MAR00322
   cis-cetoleic acid [extracellular] → cis-cetoleic acid [cytosol]
   Genes: SLC27A6 or FABP3 or SLC27A1 or CD36 or SLC27A3 or FABP2 or FABP1 or FABP7 or FABP5 or SLC27A4 or FABP6 or FABP4 or FABP12 or FABP9 Closed in the default model.

1526. MAR00325
   ATP [cytosol] + cis-cetoleic acid [cytosol] + H2O [cytosol] → ADP [cytosol] + cis-cetoleic acid [extracellular] + H+ [cytosol] + Pi [cytosol]
   Genes: ABCA1

1527. MAR00318
   cis-erucic acid [extracellular] → cis-erucic acid [cytosol]
   Genes: SLC27A6 or FABP3 or SLC27A1 or CD36 or SLC27A3 or FABP2 or FABP1 or FABP7 or FABP5 or SLC27A4 or FABP6 or FABP4 or FABP12 or FABP9

1528. MAR00321
   ATP [cytosol] + cis-erucic acid [cytosol] + H2O [cytosol] → ADP [cytosol] + cis-erucic acid [extracellular] + H+ [cytosol] + Pi [cytosol]
   Genes: ABCA1 Closed in the default model.

1529. MAR00292
   cis-gondoic acid [extracellular] → cis-gondoic acid [cytosol]
   Genes: SLC27A6 or FABP3 or SLC27A1 or CD36 or SLC27A3 or FABP2 or FABP1 or FABP7 or FABP5 or SLC27A4 or FABP6 or FABP4 or FABP12 or FABP9

1530. MAR00295
   ATP [cytosol] + cis-gondoic acid [cytosol] + H2O [cytosol] → ADP [cytosol] + cis-gondoic acid [extracellular] + H+ [cytosol] + Pi [cytosol]
   Genes: ABCA1 Closed in the default model.

1531. Transport of 11-Cis-Eicosenoate, Active
   ATP [cytosol] + cis-gondoic acid [extracellular] + H2O [cytosol] → ADP [cytosol] + cis-gondoic acid [cytosol] + H+ [cytosol] + Pi [cytosol]
   Genes: SLC27A5 or SLC27A6 or SLC27A1 or SLC27A2 or SLC27A3 or SLC27A4
   Evidence: PMID 16868315, 17901542, 16357361, 17495600 Closed in the default model.

1532. MAR00258
   cis-vaccenic acid [extracellular] → cis-vaccenic acid [cytosol]
   Genes: SLC27A6 or FABP3 or SLC27A1 or CD36 or SLC27A3 or FABP2 or FABP1 or FABP7 or FABP5 or SLC27A4 or FABP6 or FABP4 or FABP12 or FABP9 Closed in the default model.

1533. MAR00261
   ATP [cytosol] + cis-vaccenic acid [cytosol] + H2O [cytosol] → ADP [cytosol] + cis-vaccenic acid [extracellular] + H+ [cytosol] + Pi [cytosol]
   Genes: ABCA1

1534. MAR00376
   DHA [extracellular] → DHA [cytosol]
   Genes: SLC27A6 or FABP3 or SLC27A1 or CD36 or SLC27A3 or FABP2 or FABP1 or FABP7 or FABP5 or SLC27A4 or FABP6 or FABP4 or FABP12 or FABP9

1535. MAR00379
   ATP [cytosol] + DHA [cytosol] + H2O [cytosol] → ADP [cytosol] + DHA [extracellular] + H+ [cytosol] + Pi [cytosol]
   Genes: ABCA1 Closed in the default model.

1536. MAR08945, EC 6.2.1.-
   DHA [extracellular] + Na+ [extracellular] → DHA [cytosol] + Na+ [cytosol]
   Genes: SLC27A6 or SLC27A1 or SLC27A3 or SLC27A4
   MetaNetX MNXR99458 Closed in the default model.

1537. MAR00364
   DPA [extracellular] → DPA [cytosol]
   Genes: SLC27A6 or FABP3 or SLC27A1 or CD36 or SLC27A3 or FABP2 or FABP1 or FABP7 or FABP5 or SLC27A4 or FABP6 or FABP4 or FABP12 or FABP9

1538. MAR00367
   ATP [cytosol] + DPA [cytosol] + H2O [cytosol] → ADP [cytosol] + DPA [extracellular] + H+ [cytosol] + Pi [cytosol]
   Genes: ABCA1 Closed in the default model.

1539. MAR00282
   eicosanoate [extracellular] → eicosanoate [cytosol]
   Genes: SLC27A6 or FABP3 or SLC27A1 or CD36 or SLC27A3 or FABP2 or FABP1 or FABP7 or FABP5 or SLC27A4 or FABP6 or FABP4 or FABP12 or FABP9 Closed in the default model.

1540. MAR00287
   ATP [cytosol] + eicosanoate [cytosol] + H2O [cytosol] → ADP [cytosol] + eicosanoate [extracellular] + H+ [cytosol] + Pi [cytosol]
   Genes: ABCA1

1541. MAR08942, EC 6.2.1.-
   eicosanoate [extracellular] + Na+ [extracellular] → eicosanoate [cytosol] + Na+ [cytosol]
   Genes: SLC27A6 or SLC27A1 or SLC27A3 or SLC27A4
   MetaNetX MNXR99455 Closed in the default model.

1542. Uptake of Arachidate
   ATP [cytosol] + CoA [cytosol] + eicosanoate [extracellular] → AMP [cytosol] + eicosanoyl-CoA [cytosol] + PPi [cytosol]
   Evidence: PMID 10518211, 20086080, 12856180, 26635907
   Rhea 46209, 46208; MetaNetX MNXR95919 Closed in the default model.

1543. Fatty Acid Intracellular Transport
   eicosanoyl-CoA [cytosol] ⇌ eicosanoyl-CoA [peroxisome]
   MetaNetX MNXR95914

1544. MAR00266
   elaidate [extracellular] → elaidate [cytosol]
   Genes: SLC27A6 or FABP3 or SLC27A1 or CD36 or SLC27A3 or FABP2 or FABP1 or FABP7 or FABP5 or SLC27A4 or FABP6 or FABP4 or FABP12 or FABP9
   Evidence: PMID 12856180, 12883891, 11023036, 1554704, 18021224, 4553030, 793184, 8725559, 8781017, 12739169
   MetaNetX MNXR97915 Closed in the default model.

1545. MAR00269
   ATP [cytosol] + elaidate [cytosol] + H2O [cytosol] → ADP [cytosol] + elaidate [extracellular] + H+ [cytosol] + Pi [cytosol]
   Genes: ABCA1
   Evidence: PMID 16858612
   MetaNetX MNXR105491

1546. MAR00360
   EPA [extracellular] → EPA [cytosol]
   Genes: SLC27A6 or FABP3 or SLC27A1 or CD36 or SLC27A3 or FABP2 or FABP1 or FABP7 or FABP5 or SLC27A4 or FABP6 or FABP4 or FABP12 or FABP9

1547. MAR00363
   ATP [cytosol] + EPA [cytosol] + H2O [cytosol] → ADP [cytosol] + EPA [extracellular] + H+ [cytosol] + Pi [cytosol]
   Genes: ABCA1 Closed in the default model.

1548. MAR02575
   EPA [cytosol] ⇌ EPA [peroxisome]

1549. MAR02564
   EPA [cytosol] ⇌ EPA [nucleus]

1550. MAR02585, EC 1.14.99.1
   EPA + H+ + NADPH + O2 → (18R)-HEPE + H2O + NADP+  (cytosol)
   Genes: PTGS2 or PTGS1

1551. Transport (ATP-Dependent) into Extracellular Space, EC 3.6.3.44
   (18R)-HEPE [cytosol] + ATP [cytosol] + H2O [cytosol] → ADP [cytosol] + H+ [cytosol] + Pi [cytosol] + (18R)-HEPE [extracellular]
   Genes: ABCC1 or ABCC4
   Evidence: PMID 18353444, 23945567

1552. MAR02569
   EPA [cytosol] ⇌ EPA [endoplasmic reticulum]

1553. MAR00308
   henicosanoic acid [extracellular] → henicosanoic acid [cytosol]
   Genes: SLC27A6 or FABP3 or SLC27A1 or CD36 or SLC27A3 or FABP2 or FABP1 or FABP7 or FABP5 or SLC27A4 or FABP6 or FABP4 or FABP12 or FABP9

1554. MAR00311
   ATP [cytosol] + H2O [cytosol] + henicosanoic acid [cytosol] → ADP [cytosol] + H+ [cytosol] + henicosanoic acid [extracellular] + Pi [cytosol]
   Genes: ABCA1 Closed in the default model.

1555. MAR00187
   lauric acid [extracellular] → lauric acid [cytosol]
   Genes: SLC27A6 or FABP3 or SLC27A1 or CD36 or SLC27A3 or FABP2 or FABP1 or FABP7 or FABP5 or SLC27A4 or FABP6 or FABP4 or FABP12 or FABP9
   Evidence: PMID 12856180, 12883891, 11023036, 1554704, 18021224, 4553030, 793184, 8725559, 8781017, 12739169
   MetaNetX MNXR97211 Closed in the default model.

1556. MAR00190
   ATP [cytosol] + H2O [cytosol] + lauric acid [cytosol] → ADP [cytosol] + H+ [cytosol] + lauric acid [extracellular] + Pi [cytosol]
   Genes: CA12 or CA2 or CA9 or CA14 or CA6 or CA1 or NAE1 or CA3 or ABCA1 or AP1G1 or CA4 or CA7 or CA5B or CA5A or CA8 or CA13
   Evidence: PMID 16858612
   MetaNetX MNXR105499

1557. MAR00330
   lignocerate [extracellular] → lignocerate [cytosol]
   Genes: SLC27A6 or FABP3 or SLC27A1 or CD36 or SLC27A3 or FABP2 or FABP1 or FABP7 or FABP5 or SLC27A4 or FABP6 or FABP4 or FABP12 or FABP9
   Evidence: PMID 12856180, 12883891, 11023036, 1554704, 18021224, 4553030, 793184, 8725559, 8781017, 12739169
   MetaNetX MNXR101065 Closed in the default model.

1558. MAR00335
   ATP [cytosol] + H2O [cytosol] + lignocerate [cytosol] → ADP [cytosol] + H+ [cytosol] + lignocerate [extracellular] + Pi [cytosol]
   Genes: ABCA1
   Evidence: PMID 16858612
   MetaNetX MNXR105494 Closed in the default model.

1559. MAR08946, EC 6.2.1.-
   lignocerate [extracellular] + Na+ [extracellular] → lignocerate [cytosol] + Na+ [cytosol]
   Genes: SLC27A6 or SLC27A1 or SLC27A3 or SLC27A4
   MetaNetX MNXR99459 Closed in the default model.

1560. Lignocerate Transport by FATP
   ATP [cytosol] + CoA [cytosol] + lignocerate [extracellular] → AMP [cytosol] + PPi [cytosol] + tetracosanoyl-CoA [cytosol]
   Genes: SLC27A1 or SLC27A2

1561. MAR03019
   tetracosanoyl-CoA [cytosol] ⇌ tetracosanoyl-CoA [peroxisome]
   Genes: ABCD1

1562. Transport of Lignocericyl Coenzyme A from Cytosol to Peroxisome.
   ATP [cytosol] + H2O [cytosol] + tetracosanoyl-CoA [cytosol] → ADP [cytosol] + H+ [cytosol] + Pi [cytosol] + tetracosanoyl-CoA [peroxisome]
   Genes: ABCD1 and ABCD2
   Evidence: PMID 17039367, 11248239, 18854420
   MetaNetX MNXR101061 Closed in the default model.

1563. MAR00396
   linoleate [extracellular] → linoleate [cytosol]
   Genes: SLC27A6 or FABP3 or SLC27A1 or CD36 or SLC27A3 or FABP2 or FABP1 or FABP7 or FABP5 or SLC27A4 or FABP6 or FABP4 or FABP12 or FABP9
   Evidence: PMID 12883891, 12856180, 11023036, 1554704, 18021224, 4553030, 793184, 8725559, 8781017, 12739169
   MetaNetX MNXR101107 Closed in the default model.

1564. MAR00399
   ATP [cytosol] + H2O [cytosol] + linoleate [cytosol] → ADP [cytosol] + H+ [cytosol] + linoleate [extracellular] + Pi [cytosol]
   Genes: ABCA1
   Evidence: PMID 16858612
   MetaNetX MNXR105490

1565. Uptake of Linoleic Acid
   ATP [cytosol] + CoA [cytosol] + linoleate [extracellular] → AMP [cytosol] + linoleoyl-CoA [cytosol] + PPi [cytosol]
   Genes: SLC27A4
   Evidence: PMID 10518211, 20086080, 12856180, 26635907
   MetaNetX MNXR101075 Closed in the default model.

1566. MAR03013
   ATP [cytosol] + H2O [cytosol] + linoleoyl-CoA [cytosol] → ADP [cytosol] + H+ [cytosol] + linoleoyl-CoA [peroxisome] + Pi [cytosol]
   Genes: IDH3G or PDZD4 or ABCD1 or SLC6A8 or PNCK or DUSP9 or SSR4 or SRPK3 or BCAP31 or PLXNB3 or L1CAM
   Evidence: PMID 18619829
   MetaNetX MNXR106314

1567. Transport Reaction, EC 2.3.1.15
   linoleoyl-CoA [cytosol] ⇌ linoleoyl-CoA [endoplasmic reticulum]
   Evidence: PMID 17466261
   MetaNetX MNXR105455

1568. MAR00236
   margaric acid [extracellular] → margaric acid [cytosol]
   Genes: SLC27A6 or FABP3 or SLC27A1 or CD36 or SLC27A3 or FABP2 or FABP1 or FABP7 or FABP5 or SLC27A4 or FABP6 or FABP4 or FABP12 or FABP9

1569. MAR00239
   ATP [cytosol] + H2O [cytosol] + margaric acid [cytosol] → ADP [cytosol] + H+ [cytosol] + margaric acid [extracellular] + Pi [cytosol]
   Genes: ABCA1 Closed in the default model.

1570. MAR00304
   mead acid [extracellular] → mead acid [cytosol]
   Genes: SLC27A6 or FABP3 or SLC27A1 or CD36 or SLC27A3 or FABP2 or FABP1 or FABP7 or FABP5 or SLC27A4 or FABP6 or FABP4 or FABP12 or FABP9

1571. MAR00307
   ATP [cytosol] + H2O [cytosol] + mead acid [cytosol] → ADP [cytosol] + H+ [cytosol] + mead acid [extracellular] + Pi [cytosol]
   Genes: ABCA1 Closed in the default model.

1572. MAR00195
   myristic acid [extracellular] → myristic acid [cytosol]
   Genes: SLC27A6 or FABP3 or SLC27A1 or CD36 or SLC27A3 or FABP2 or FABP1 or FABP7 or FABP5 or SLC27A4 or FABP6 or FABP4 or FABP12 or FABP9
   Evidence: PMID 12856180, 12883891, 11023036, 1554704, 18021224, 4553030, 793184, 8725559, 8781017, 12739169 Closed in the default model.

1573. MAR00198
   ATP [cytosol] + H2O [cytosol] + myristic acid [cytosol] → ADP [cytosol] + H+ [cytosol] + myristic acid [extracellular] + Pi [cytosol]
   Genes: ABCA1
   Evidence: PMID 16858612
   MetaNetX MNXR105500 Closed in the default model.

1574. Uptake of Hexadecanoate
   ATP [cytosol] + CoA [cytosol] + myristic acid [extracellular] → AMP [cytosol] + myristoyl-CoA [cytosol] + PPi [cytosol]
   Evidence: PMID 10518211, 20086080, 12856180, 26635907
   MetaNetX MNXR104970

1575. MAR00017
   SMCFA-blood-pool → 0.125 butyrate + 0.125 decanoic acid + 0.125 heptylic acid + 0.125 hexanoic acid + 0.125 nonanoic acid + 0.125 octanoic acid + 0.125 undecylic acid + 0.125 valeric acid  (extracellular) Closed in the default model.

1576. MAR00179
   decanoic acid [extracellular] ⇌ decanoic acid [cytosol]
   Genes: SLC27A6 or FABP3 or SLC27A1 or CD36 or SLC27A3 or FABP2 or FABP1 or FABP7 or FABP5 or SLC27A4 or FABP6 or FABP4 or FABP12 or FABP9
   Evidence: PMID 12856180, 12883891, 11023036, 1554704, 18021224, 4553030, 793184, 8725559, 8781017, 12739169

1577. ATP-Binding Cassette (ABC) Tcdb:3.A.1.211.1, EC 1.3.1.27
   ATP [cytosol] + decanoic acid [cytosol] + H2O [cytosol] → ADP [cytosol] + decanoic acid [extracellular] + H+ [cytosol] + Pi [cytosol]
   Genes: ABCA1
   Evidence: PMID 16858612
   MetaNetX MNXR105498 Closed in the default model.

1578. MAR00170
   heptylic acid [extracellular] → heptylic acid [cytosol]
   Genes: SLC27A6 or FABP3 or SLC27A1 or CD36 or SLC27A3 or FABP2 or FABP1 or FABP7 or FABP5 or SLC27A4 or FABP6 or FABP4 or FABP12 or FABP9 Closed in the default model.

1579. MAR00167
   hexanoic acid [extracellular] ⇌ hexanoic acid [cytosol]
   Genes: SLC27A6 or FABP3 or SLC27A1 or CD36 or SLC27A3 or FABP2 or FABP1 or FABP7 or FABP5 or SLC27A4 or FABP6 or FABP4 or FABP12 or FABP9

1580. MAR00176
   nonanoic acid [extracellular] ⇌ nonanoic acid [cytosol]
   Genes: SLC27A6 or FABP3 or SLC27A1 or CD36 or SLC27A3 or FABP2 or FABP1 or FABP7 or FABP5 or SLC27A4 or FABP6 or FABP4 or FABP12 or FABP9

1581. MAR00173
   octanoic acid [extracellular] ⇌ octanoic acid [cytosol]
   Genes: SLC27A6 or FABP3 or SLC27A1 or CD36 or SLC27A3 or FABP2 or FABP1 or FABP7 or FABP5 or SLC27A4 or FABP6 or FABP4 or FABP12 or FABP9

1582. MAR00183
   undecylic acid [extracellular] → undecylic acid [cytosol]
   Genes: SLC27A6 or FABP3 or SLC27A1 or CD36 or SLC27A3 or FABP2 or FABP1 or FABP7 or FABP5 or SLC27A4 or FABP6 or FABP4 or FABP12 or FABP9 Closed in the default model.

1583. MAR00164
   valeric acid [extracellular] ⇌ valeric acid [cytosol]
   Genes: SLC27A6 or FABP3 or SLC27A1 or CD36 or SLC27A3 or FABP2 or FABP1 or FABP7 or FABP5 or SLC27A4 or FABP6 or FABP4 or FABP12 or FABP9

1584. MAR00440
   phytanic acid [extracellular] → phytanic acid [cytosol]

1585. MAR03478
   phytanic acid [cytosol] → phytanic acid [peroxisome]

1586. MAR00470
   ATP [cytosol] + bile-PC pool [cytosol] + H2O [cytosol] → ADP [cytosol] + bile-PC pool [extracellular] + H+ [cytosol] + Pi [cytosol]
   Genes: ABCB4
   Evidence: PMID 12663868, 16622704, 17404808
   MetaNetX MNXR102419 Closed in the default model.

1587. MAR00770
   glucosylceramide pool [cytosol] ⇌ glucosylceramide pool [extracellular]
   Genes: GLTP

1588. Endocytosis of Glucosylceramide
   ATP [Golgi apparatus] + glucosylceramide pool [extracellular] + H2O [Golgi apparatus] → ADP [Golgi apparatus] + glucosylceramide pool [Golgi apparatus] + H+ [Golgi apparatus] + Pi [Golgi apparatus] Closed in the default model.

1589. Vesicle Transport of Glucosylceramide from Golgi to Extracellular
   glucosylceramide pool [Golgi apparatus] → glucosylceramide pool [extracellular] Closed in the default model.

1590. Endocytosis of Glucosylceramide
   ATP [lysosome] + glucosylceramide pool [extracellular] + H2O [lysosome] → ADP [lysosome] + glucosylceramide pool [lysosome] + H+ [lysosome] + Pi [lysosome] Closed in the default model.

1591. MAR00769
   glucosylceramide pool [cytosol] ⇌ glucosylceramide pool [lysosome]

1592. MAR00782
   sphingosine-1-phosphate [cytosol] ⇌ sphingosine-1-phosphate [extracellular]
   MetaNetX MNXR100152

1593. MAR03858
   D-lactate [extracellular] + H+ [extracellular] → D-lactate [cytosol] + H+ [cytosol]
   Genes: SLC16A8 or SLC16A6 or SLC16A7 or SLC16A3 or SLC16A1 or SLC16A4 or SLC16A5

1594. MAR08513
   D-lactate [cytosol] + H+ [cytosol] ⇌ D-lactate [mitochondria] + H+ [mitochondria]
   Genes: SLC16A1
   MetaNetX MNXR97503

1595. MAR03959
   O2- [cytosol] ⇌ O2- [extracellular]
   MetaNetX MNXR102089

1596. MAR03964
   ATP + H2O → ADP + H+ + Pi  (cytosol)
   Rhea 13066, 13065; KEGG R00086 Closed in the default model.

1597. MAR04062
   pyridoxal [cytosol] ⇌ pyridoxal [extracellular]
   Evidence: PMID 14977409, 4469603
   Rhea 28465, 28462; MetaNetX MNXR103370

1598. MAR04063
   pyridoxal-phosphate [cytosol] ⇌ pyridoxal-phosphate [extracellular]
   Evidence: PMID 14977409
   MetaNetX MNXR103359

1599. MAR04249
   xanthurenate [cytosol] ⇌ xanthurenate [extracellular]
   Evidence: PMID 18124509, 6027578
   MetaNetX MNXR105432

1600. MAR04432
   methylimidazoleacetic acid [cytosol] ⇌ methylimidazoleacetic acid [extracellular]
   MetaNetX MNXR94920

1601. MAR04847
   adenine [cytosol] ⇌ adenine [extracellular]
   Genes: SLC29A2
   Evidence: PMID 12838422, 168203, 3728675, 8438778, 12006583, 14747464, 16595656, 17187757, 17279066, 6778226, 7479738, 7419607, 1260500
   MetaNetX MNXR95445

1602. MAR04848
   hypoxanthine [cytosol] ⇌ hypoxanthine [extracellular]
   Genes: SLC29A2
   Evidence: PMID 12838422, 168203, 3728675, 8438778, 12006583, 14747464, 16595656, 17187757, 17279066, 6778226, 7479738, 7419607, 1260500
   MetaNetX MNXR100749

1603. MAR04873
   NH3 [cytosol] ⇌ NH3 [extracellular]
   Genes: RHAG
   Evidence: PMID 3888072
   MetaNetX MNXR101951

1604. MAR04882
   uracil [cytosol] ⇌ uracil [extracellular]
   Genes: SLC29A2
   Evidence: PMID 12838422, 168203, 3728675, 8438778, 12006583, 14747464, 16595656, 17187757, 17279066, 6778226, 7479738, 7419607, 1260500
   Rhea 27320, 27318; MetaNetX MNXR105147

1605. MAR04885
   H2O [cytosol] → H2O [extracellular]
   Genes: AQP6 or SLC5A1 or AQP8 or AQP10 or AQP5 or AQP7 or AQP3 or AQP2 or AQP4 or AQP1 or AQP7B
   Evidence: PMID 3888072, 4684694
   Rhea 29670, 29667; MetaNetX MNXR98641 Closed in the default model.

1606. MAR04896
   O2 [cytosol] ⇌ O2 [extracellular]
   MetaNetX MNXR102090

1607. MAR04910
   3 Na+ [extracellular] + Pi [extracellular] → 3 Na+ [cytosol] + Pi [cytosol]
   Genes: SLC17A2 or SLC17A3 or SLC17A1 or SLC34A1 or SLC17A4 or SLC34A2
   Evidence: PMID 12750889, 12759754, 12806205, 12811560
   MetaNetX MNXR102874 Closed in the default model.

1608. MAR04911
   3 Na+ [extracellular] + 2 Pi [extracellular] → 3 Na+ [cytosol] + 2 Pi [cytosol]
   Genes: SLC20A1 or SLC20A2
   MetaNetX MNXR102875 Closed in the default model.

1609. MAR04912
   2 Na+ [extracellular] + Pi [extracellular] → 2 Na+ [cytosol] + Pi [cytosol]
   Genes: SLC20A1 or SLC20A2 or SLC34A3
   MetaNetX MNXR102876 Closed in the default model.

1610. MAR04919
   CO2 [cytosol] ⇌ CO2 [extracellular]
   Evidence: PMID 3888072, 911815
   MetaNetX MNXR96810

1611. MAR04938
   3 Na+ [extracellular] + succinate [extracellular] → 3 Na+ [cytosol] + succinate [cytosol]
   Genes: SLC13A3
   Evidence: PMID 12739168, 12915942
   MetaNetX MNXR104625

1612. MAR04939
   2 Na+ [extracellular] + succinate [extracellular] → 2 Na+ [cytosol] + succinate [cytosol]
   Genes: SLC13A2
   MetaNetX MNXR104624 Closed in the default model.

1613. MAR04947
   UTP [cytosol] ⇌ UTP [extracellular]
   Evidence: PMID 179827, 9305892
   MetaNetX MNXR105176

1614. MAR04948
   acetaldehyde [cytosol] ⇌ acetaldehyde [extracellular]
   MetaNetX MNXR95212

1615. MAR04949
   urea [cytosol] → urea [extracellular]
   Genes: AQP9 or SLC14A2 or SLC14A1
   Evidence: PMID 10505683, 10747366, 11546670, 12571750, 12856182, 8514890, 9124577
   Rhea 32802, 32799; MetaNetX MNXR105156 Closed in the default model.

1616. MAR04969
   nicotinamide [cytosol] ⇌ nicotinamide [extracellular]
   Evidence: PMID 17928533
   MetaNetX MNXR101918

1617. MAR04980
   thymine [cytosol] ⇌ thymine [extracellular]
   Genes: SLC29A2
   Evidence: PMID 12838422, 168203, 3728675, 8438778, 12006583, 14747464, 16595656, 17187757, 17279066, 6778226, 7479738, 7419607, 1260500
   MetaNetX MNXR104853

1618. MAR04985
   guanine [cytosol] → guanine [extracellular]
   Genes: SLC29A2
   Evidence: PMID 12838422, 168203, 3728675, 8438778, 12006583, 14747464, 16595656, 17187757, 17279066, 6778226, 7479738, 7419607, 1260500
   MetaNetX MNXR100465 Closed in the default model.

1619. MAR04990
   H2S [cytosol] ⇌ H2S [extracellular]
   MetaNetX MNXR105404

1620. MAR04993
   pyridoxine [cytosol] ⇌ pyridoxine [extracellular]
   Evidence: PMID 14977409
   Rhea 28473, 28470; MetaNetX MNXR103364

1621. MAR04994
   spermidine [cytosol] ⇌ spermidine [extracellular]
   Genes: SLC22A1
   Evidence: PMID 1526979
   Rhea 35042, 35039; MetaNetX MNXR104495

1622. MAR04996
   glucosamine [extracellular] → glucosamine [cytosol]
   Genes: SLC2A1 or SLC2A2 or SLC2A4
   Evidence: PMID 12750891
   MetaNetX MNXR100035

1623. MAR05000
   ethanol [cytosol] ⇌ ethanol [extracellular]
   Rhea 35270, 35267; MetaNetX MNXR97980

1624. MAR05002
   ribitol [cytosol] ⇌ ribitol [extracellular]
   Evidence: PMID 15234337
   MetaNetX MNXR103438

1625. MAR05005
   bilirubin [extracellular] + Na+ [extracellular] → bilirubin [cytosol] + Na+ [cytosol]
   Genes: CP
   Evidence: PMID 11023036, 1554704, 18021224, 4553030, 8725559
   MetaNetX MNXR105407 Closed in the default model.

1626. MAR05009
   NO [cytosol] ⇌ NO [extracellular]
   MetaNetX MNXR101998

1627. MAR05010
   pyridoxamine [cytosol] ⇌ pyridoxamine [extracellular]
   Evidence: PMID 14977409
   Rhea 28469, 28466; MetaNetX MNXR103358

1628. MAR05011
   methylglyoxal [cytosol] ⇌ methylglyoxal [extracellular]
   MetaNetX MNXR101755

1629. MAR05020
   D-3-amino-isobutanoate [cytosol] → D-3-amino-isobutanoate [extracellular]

1630. MAR05023
   NH4+ [cytosol] ⇌ NH4+ [extracellular]
   Genes: RHAG
   Rhea 28750, 28747; MetaNetX MNXR101951

1631. MAR05198
   albumin [cytosol] → albumin [extracellular]
   Evidence: PMID 15843442, 2396980, 3578517, 9160046 Closed in the default model.

1632. MAR05197
   albumin [extracellular] → albumin [lysosome]
   Evidence: PMID 15843442, 2396980, 3578517, 9160046 Closed in the default model.

1633. MAR05200
   antichymotrypsin [cytosol] → antichymotrypsin [extracellular] Closed in the default model.

1634. MAR05199
   antichymotrypsin [extracellular] → antichymotrypsin [lysosome] Closed in the default model.

1635. MAR05202
   antitrypsin [cytosol] → antitrypsin [extracellular]
   Evidence: PMID 12023832, 15843442, 2396980, 3578517, 7544533, 9160046 Closed in the default model.

1636. MAR05201
   antitrypsin [extracellular] → antitrypsin [lysosome]
   Evidence: PMID 12023832, 15843442, 2396980, 3578517, 7544533, 9160046 Closed in the default model.

1637. MAR05206
   apoA1 [cytosol] → apoA1 [extracellular]
   Evidence: PMID 15976321, 16680030
   MetaNetX MNXR105391 Closed in the default model.

1638. MAR05204
   apoA1 [extracellular] → apoA1 [lysosome]
   Evidence: PMID 12006608 Closed in the default model.

1639. MAR05213
   fibrinogen [cytosol] → fibrinogen [extracellular]
   Evidence: PMID 10766195, 11460506, 18676163, 2695254 Closed in the default model.

1640. MAR05212
   fibrinogen [extracellular] → fibrinogen [lysosome]
   Evidence: PMID 10766195, 11460506, 18676163, 2695254 Closed in the default model.

1641. MAR05215
   haptoglobin [cytosol] → haptoglobin [extracellular] Closed in the default model.

1642. MAR05214
   haptoglobin [extracellular] → haptoglobin [lysosome] Closed in the default model.

1643. MAR05216
   plasminogen [cytosol] → plasminogen [extracellular] Closed in the default model.

1644. MAR05217
   plasminogen [extracellular] → plasminogen [lysosome] Closed in the default model.

1645. MAR05219
   prothrombin [cytosol] → prothrombin [extracellular] Closed in the default model.

1646. MAR05218
   prothrombin [extracellular] → prothrombin [lysosome] Closed in the default model.

1647. MAR05221
   MAM00186c [cytosol] → MAM00186s [extracellular] Closed in the default model.

1648. MAR05220
   MAM00186s [extracellular] → MAM00186l [lysosome] Closed in the default model.

1649. MAR05231
   LPL [cytosol] → LPL [extracellular] Closed in the default model.

1650. MAR05232
   HDL remnant [extracellular] → HDL remnant [lysosome] Closed in the default model.

1651. MAR05236
   HDL [endoplasmic reticulum] → HDL [extracellular] Closed in the default model.

1652. MAR05237
   LDL remnant [extracellular] → LDL remnant [lysosome] Closed in the default model.

1653. MAR05240
   LDL [endoplasmic reticulum] → LDL [extracellular] Closed in the default model.

1654. MAR05246
   chylomicron remnant [extracellular] → chylomicron remnant [lysosome]
   Genes: LDLR Closed in the default model.

1655. MAR05295, EC 3.6.3.9
   ATP [cytosol] + H2O [cytosol] + K+ [extracellular] + Na+ [cytosol] → ADP [cytosol] + H+ [cytosol] + K+ [cytosol] + Na+ [extracellular] + Pi [cytosol]
   Genes: (ATP1B4 and FXYD2 and ATP1A1) or (ATP1A2 and ATP1B2 and FXYD2) or (ATP1A2 and ATP1B3 and FXYD2) or (ATP1B4 and ATP1A3 and FXYD2) or (ATP1A3 and FXYD2 and ATP1B1) or (ATP1A3 and ATP1B2 and FXYD2) or (ATP1B3 and ATP1A3 and FXYD2) or (ATP1B4 and ATP1A4 and FXYD2) or (ATP1A4 and FXYD2 and ATP1B1) or (ATP1B2 and ATP1A4 and FXYD2) or (ATP1B3 and ATP1A4 and FXYD2) or (FXYD2 and ATP1B1 and ATP1A1) or (ATP1B2 and FXYD2 and ATP1A1) or (ATP1B3 and FXYD2 and ATP1A1) or (ATP1A2 and ATP1B4 and FXYD2) or (ATP1A2 and FXYD2 and ATP1B1)
   Evidence: PMID 2835623, 6258180 Closed in the default model.

1656. MAR05296
   methanol [cytosol] ⇌ methanol [extracellular]
   Rhea 34874, 34871; MetaNetX MNXR101464

1657. MAR05303
   ATP [cytosol] ⇌ ATP [extracellular]
   Evidence: PMID 10913128, 11147574, 11557556, 12269403, 14613890, 15210701, 15958381, 17124168, 179827, 18697206, 3031070, 3244197, 9305892
   MetaNetX MNXR96140

1658. MAR05413
   H+ [extracellular] + Pi [extracellular] → H+ [cytosol] + Pi [cytosol]
   Genes: SLC20A1 or SLC20A2
   Rhea 29941, 29939; MetaNetX MNXR102872 Closed in the default model.

1659. MAR05429
   ATP [cytosol] + H2O [cytosol] + 2 K+ [extracellular] + 3 Na+ [cytosol] → ADP [cytosol] + H+ [cytosol] + 2 K+ [cytosol] + 3 Na+ [extracellular] + Pi [cytosol]
   Genes: (ATP1B4 and FXYD2 and ATP1A1) or (ATP1A2 and ATP1B2 and FXYD2) or (ATP1A2 and ATP1B3 and FXYD2) or (ATP1B4 and ATP1A3 and FXYD2) or (ATP1A3 and FXYD2 and ATP1B1) or (ATP1A3 and ATP1B2 and FXYD2) or (ATP1B3 and ATP1A3 and FXYD2) or (ATP1B4 and ATP1A4 and FXYD2) or (ATP1A4 and FXYD2 and ATP1B1) or (ATP1B2 and ATP1A4 and FXYD2) or (ATP1B3 and ATP1A4 and FXYD2) or (FXYD2 and ATP1B1 and ATP1A1) or (ATP1B2 and FXYD2 and ATP1A1) or (ATP1B3 and FXYD2 and ATP1A1) or (ATP1A2 and ATP1B4 and FXYD2) or (ATP1A2 and FXYD2 and ATP1B1)
   MetaNetX MNXR102073 Closed in the default model.

1660. MAR05430
   H+ [cytosol] + Na+ [extracellular] → H+ [extracellular] + Na+ [cytosol]
   Genes: SLC9A3 or SLC9A1 or SLC9A2 or SLC9A5 or SLC9A4 or SLC9A9
   MetaNetX MNXR101803 Closed in the default model.

1661. MAR05433
   K+ [cytosol] → K+ [extracellular]
   Genes: (ABCC8 and KCNJ8) or (ABCC9 and KCNJ8) or (ABCC8 and KCNJ11) or (ABCC9 and KCNJ11)
   MetaNetX MNXR100950 Closed in the default model.

1662. MAR05435
   2 Na+ [extracellular] + taurolithocholate [extracellular] → 2 Na+ [cytosol] + taurolithocholate [cytosol]
   Genes: SLC10A1 or SLC10A2
   Evidence: PMID 11076396, 11819755, 17404808, 6384004
   MetaNetX MNXR105481

1663. MAR05436
   glycolithocholate [extracellular] + 2 Na+ [extracellular] → glycolithocholate [cytosol] + 2 Na+ [cytosol]
   Genes: SLC10A1 or SLC10A2
   Evidence: PMID 11076396, 11819755, 17404808, 6384004
   MetaNetX MNXR105482 Closed in the default model.

1664. MAR05437
   2 Na+ [extracellular] + tauroursodeoxycholate [extracellular] → 2 Na+ [cytosol] + tauroursodeoxycholate [cytosol]
   Genes: SLC10A1 or SLC10A2
   Evidence: PMID 11076396, 11819755, 17404808, 6384004
   MetaNetX MNXR105483 Closed in the default model.

1665. MAR05438
   glycoursodeoxycholate [extracellular] + 2 Na+ [extracellular] → glycoursodeoxycholate [cytosol] + 2 Na+ [cytosol]
   Genes: SLC10A1 or SLC10A2
   Evidence: PMID 11076396, 11819755, 17404808, 6384004
   MetaNetX MNXR105484 Closed in the default model.

1666. MAR05440
   bilirubin [extracellular] → bilirubin [cytosol]
   Evidence: PMID 12883891, 12856180, 11023036, 1554704, 18021224, 4553030, 793184, 8725559, 8781017, 12739169
   MetaNetX MNXR96262 Closed in the default model.

1667. MAR05993
   citrate [extracellular] + H+ [extracellular] → citrate [cytosol] + H+ [cytosol]
   Rhea 32125, 32123; MetaNetX MNXR96746 Closed in the default model.

1668. MAR05994
   citrate [extracellular] + Na+ [extracellular] → citrate [cytosol] + Na+ [cytosol]
   Genes: SLC13A2 or SLC13A5
   MetaNetX MNXR96748 Closed in the default model.

1669. MAR05995
   citrate [extracellular] + 2 Na+ [extracellular] → citrate [cytosol] + 2 Na+ [cytosol]
   Genes: SLC13A2
   MetaNetX MNXR96749 Closed in the default model.

1670. MAR05996
   citrate [extracellular] + 3 Na+ [extracellular] → citrate [cytosol] + 3 Na+ [cytosol]
   Genes: SLC7A6 or SLC13A3
   Evidence: PMID 12739168, 12915942 Closed in the default model.

1671. MAR05997
   citrate [extracellular] + 4 Na+ [extracellular] → citrate [cytosol] + 4 Na+ [cytosol]
   Genes: SLC13A5
   Evidence: PMID 12915942
   MetaNetX MNXR96751